Organism: Bos taurus

Reactions catalysed
DG(14:0/18:3(9Z,12Z,15Z)/0:0) + Tetracosanoyl-CoA   => TG(14:0/18:3(9Z,12Z,15Z)/24:0) + Coenzyme A
DG(14:0/18:3(9Z,12Z,15Z)/0:0) + Nervonoyl-CoA => TG(14:0/18:3(9Z,12Z,15Z)/24:1(15Z)) + Coenzyme A
DG(14:0/18:4(6Z,9Z,12Z,15Z)/0:0) + Stearidonoyl-CoA => TG(14:0/18:4(6Z,9Z,12Z,15Z)/18:4(6Z,9Z,12Z,15Z)) + Coenzyme A
DG(14:0/18:4(6Z,9Z,12Z,15Z)/0:0) + Eicosanoyl-CoA => TG(14:0/18:4(6Z,9Z,12Z,15Z)/20:0) + Coenzyme A
DG(14:0/18:4(6Z,9Z,12Z,15Z)/0:0) + Gondoyl-CoA => TG(14:0/18:4(6Z,9Z,12Z,15Z)/20:1(11Z)) + Coenzyme A
DG(14:0/18:4(6Z,9Z,12Z,15Z)/0:0) + Eicosadienoyl-CoA => TG(14:0/18:4(6Z,9Z,12Z,15Z)/20:2(11Z,14Z)) + Coenzyme A
DG(14:0/18:4(6Z,9Z,12Z,15Z)/0:0) + Meadoyl-CoA => TG(14:0/18:4(6Z,9Z,12Z,15Z)/20:3(5Z,8Z,11Z)) + Coenzyme A
DG(14:0/18:4(6Z,9Z,12Z,15Z)/0:0) + Dihomo-γ-Linolenoyl-CoA => TG(14:0/18:4(6Z,9Z,12Z,15Z)/20:3(8Z,11Z,14Z)) + Coenzyme A
DG(14:0/18:4(6Z,9Z,12Z,15Z)/0:0) + Arachidonyl-CoA => TG(14:0/18:4(6Z,9Z,12Z,15Z)/20:4(5Z,8Z,11Z,14Z)) + Coenzyme A
DG(14:0/18:4(6Z,9Z,12Z,15Z)/0:0) + Eicosatetraenoyl-CoA => TG(14:0/18:4(6Z,9Z,12Z,15Z)/20:4(8Z,11Z,14Z,17Z)) + Coenzyme A
DG(14:0/18:4(6Z,9Z,12Z,15Z)/0:0) + Eicosapentaenoyl-CoA => TG(14:0/18:4(6Z,9Z,12Z,15Z)/20:5(5Z,8Z,11Z,14Z,17Z)) + Coenzyme A
DG(14:0/18:4(6Z,9Z,12Z,15Z)/0:0) + Docosanoyl-CoA => TG(14:0/18:4(6Z,9Z,12Z,15Z)/22:0) + Coenzyme A
DG(14:0/18:4(6Z,9Z,12Z,15Z)/0:0) + Erucoyl-CoA => TG(14:0/18:4(6Z,9Z,12Z,15Z)/22:1(13Z)) + Coenzyme A
DG(14:0/18:4(6Z,9Z,12Z,15Z)/0:0) + Docosadienoyl-CoA => TG(14:0/18:4(6Z,9Z,12Z,15Z)/22:2(13Z,16Z)) + Coenzyme A
DG(14:0/18:4(6Z,9Z,12Z,15Z)/0:0) + Adrenoyl-CoA => TG(14:0/18:4(6Z,9Z,12Z,15Z)/22:4(7Z,10Z,13Z,16Z)) + Coenzyme A
DG(14:0/18:4(6Z,9Z,12Z,15Z)/0:0) + Osbondoyl-CoA => TG(14:0/18:4(6Z,9Z,12Z,15Z)/22:5(4Z,7Z,10Z,13Z,16Z)) + Coenzyme A
DG(14:0/18:4(6Z,9Z,12Z,15Z)/0:0) + Clupanodonoyl-CoA => TG(14:0/18:4(6Z,9Z,12Z,15Z)/22:5(7Z,10Z,13Z,16Z,19Z)) + Coenzyme A
DG(14:0/18:4(6Z,9Z,12Z,15Z)/0:0) + Docosahexaenoyl-CoA => TG(14:0/18:4(6Z,9Z,12Z,15Z)/22:6(4Z,7Z,10Z,13Z,16Z,19Z)) + Coenzyme A
DG(14:0/18:4(6Z,9Z,12Z,15Z)/0:0) + Tetracosanoyl-CoA   => TG(14:0/18:4(6Z,9Z,12Z,15Z)/24:0) + Coenzyme A
DG(14:0/18:4(6Z,9Z,12Z,15Z)/0:0) + Nervonoyl-CoA => TG(14:0/18:4(6Z,9Z,12Z,15Z)/24:1(15Z)) + Coenzyme A
DG(14:0/20:0/0:0) + Eicosanoyl-CoA => TG(14:0/20:0/20:0) + Coenzyme A
DG(14:0/20:0/0:0) + Gondoyl-CoA => TG(14:0/20:0/20:1(11Z)) + Coenzyme A
DG(14:0/20:0/0:0) + Eicosadienoyl-CoA => TG(14:0/20:0/20:2(11Z,14Z)) + Coenzyme A
DG(14:0/20:0/0:0) + Meadoyl-CoA => TG(14:0/20:0/20:3(5Z,8Z,11Z)) + Coenzyme A
DG(14:0/20:0/0:0) + Dihomo-γ-Linolenoyl-CoA => TG(14:0/20:0/20:3(8Z,11Z,14Z)) + Coenzyme A
DG(14:0/20:0/0:0) + Arachidonyl-CoA => TG(14:0/20:0/20:4(5Z,8Z,11Z,14Z)) + Coenzyme A
DG(14:0/20:0/0:0) + Eicosatetraenoyl-CoA => TG(14:0/20:0/20:4(8Z,11Z,14Z,17Z)) + Coenzyme A
DG(14:0/20:0/0:0) + Eicosapentaenoyl-CoA => TG(14:0/20:0/20:5(5Z,8Z,11Z,14Z,17Z)) + Coenzyme A
DG(14:0/20:0/0:0) + Docosanoyl-CoA => TG(14:0/20:0/22:0) + Coenzyme A
DG(14:0/20:0/0:0) + Erucoyl-CoA => TG(14:0/20:0/22:1(13Z)) + Coenzyme A
DG(14:0/20:0/0:0) + Docosadienoyl-CoA => TG(14:0/20:0/22:2(13Z,16Z)) + Coenzyme A
DG(14:0/20:0/0:0) + Adrenoyl-CoA => TG(14:0/20:0/22:4(7Z,10Z,13Z,16Z)) + Coenzyme A
DG(14:0/20:0/0:0) + Osbondoyl-CoA => TG(14:0/20:0/22:5(4Z,7Z,10Z,13Z,16Z)) + Coenzyme A
DG(14:0/20:0/0:0) + Clupanodonoyl-CoA => TG(14:0/20:0/22:5(7Z,10Z,13Z,16Z,19Z)) + Coenzyme A
DG(14:0/20:0/0:0) + Docosahexaenoyl-CoA => TG(14:0/20:0/22:6(4Z,7Z,10Z,13Z,16Z,19Z)) + Coenzyme A
DG(14:0/20:0/0:0) + Tetracosanoyl-CoA   => TG(14:0/20:0/24:0) + Coenzyme A
DG(14:0/20:0/0:0) + Nervonoyl-CoA => TG(14:0/20:0/24:1(15Z)) + Coenzyme A
DG(14:0/20:1(11Z)/0:0) + Gondoyl-CoA => TG(14:0/20:1(11Z)/20:1(11Z)) + Coenzyme A
DG(14:0/20:1(11Z)/0:0) + Eicosadienoyl-CoA => TG(14:0/20:1(11Z)/20:2(11Z,14Z)) + Coenzyme A
DG(14:0/20:1(11Z)/0:0) + Meadoyl-CoA => TG(14:0/20:1(11Z)/20:3(5Z,8Z,11Z)) + Coenzyme A
DG(14:0/20:1(11Z)/0:0) + Dihomo-γ-Linolenoyl-CoA => TG(14:0/20:1(11Z)/20:3(8Z,11Z,14Z)) + Coenzyme A
DG(14:0/20:1(11Z)/0:0) + Arachidonyl-CoA => TG(14:0/20:1(11Z)/20:4(5Z,8Z,11Z,14Z)) + Coenzyme A
DG(14:0/20:1(11Z)/0:0) + Eicosatetraenoyl-CoA => TG(14:0/20:1(11Z)/20:4(8Z,11Z,14Z,17Z)) + Coenzyme A
DG(14:0/20:1(11Z)/0:0) + Eicosapentaenoyl-CoA => TG(14:0/20:1(11Z)/20:5(5Z,8Z,11Z,14Z,17Z)) + Coenzyme A
DG(14:0/20:1(11Z)/0:0) + Docosanoyl-CoA => TG(14:0/20:1(11Z)/22:0) + Coenzyme A
DG(14:0/20:1(11Z)/0:0) + Erucoyl-CoA => TG(14:0/20:1(11Z)/22:1(13Z)) + Coenzyme A
DG(14:0/20:1(11Z)/0:0) + Docosadienoyl-CoA => TG(14:0/20:1(11Z)/22:2(13Z,16Z)) + Coenzyme A
DG(14:0/20:1(11Z)/0:0) + Adrenoyl-CoA => TG(14:0/20:1(11Z)/22:4(7Z,10Z,13Z,16Z)) + Coenzyme A
DG(14:0/20:1(11Z)/0:0) + Osbondoyl-CoA => TG(14:0/20:1(11Z)/22:5(4Z,7Z,10Z,13Z,16Z)) + Coenzyme A
DG(14:0/20:1(11Z)/0:0) + Clupanodonoyl-CoA => TG(14:0/20:1(11Z)/22:5(7Z,10Z,13Z,16Z,19Z)) + Coenzyme A
DG(14:0/20:1(11Z)/0:0) + Docosahexaenoyl-CoA => TG(14:0/20:1(11Z)/22:6(4Z,7Z,10Z,13Z,16Z,19Z)) + Coenzyme A
DG(14:0/20:1(11Z)/0:0) + Tetracosanoyl-CoA   => TG(14:0/20:1(11Z)/24:0) + Coenzyme A
DG(14:0/20:1(11Z)/0:0) + Nervonoyl-CoA => TG(14:0/20:1(11Z)/24:1(15Z)) + Coenzyme A
DG(14:0/20:2(11Z,14Z)/0:0) + Eicosadienoyl-CoA => TG(14:0/20:2(11Z,14Z)/20:2(11Z,14Z)) + Coenzyme A
DG(14:0/20:2(11Z,14Z)/0:0) + Meadoyl-CoA => TG(14:0/20:2(11Z,14Z)/20:3(5Z,8Z,11Z)) + Coenzyme A
DG(14:0/20:2(11Z,14Z)/0:0) + Dihomo-γ-Linolenoyl-CoA => TG(14:0/20:2(11Z,14Z)/20:3(8Z,11Z,14Z)) + Coenzyme A
DG(14:0/20:2(11Z,14Z)/0:0) + Arachidonyl-CoA => TG(14:0/20:2(11Z,14Z)/20:4(5Z,8Z,11Z,14Z)) + Coenzyme A
DG(14:0/20:2(11Z,14Z)/0:0) + Eicosatetraenoyl-CoA => TG(14:0/20:2(11Z,14Z)/20:4(8Z,11Z,14Z,17Z)) + Coenzyme A
DG(14:0/20:2(11Z,14Z)/0:0) + Eicosapentaenoyl-CoA => TG(14:0/20:2(11Z,14Z)/20:5(5Z,8Z,11Z,14Z,17Z)) + Coenzyme A
DG(14:0/20:2(11Z,14Z)/0:0) + Docosanoyl-CoA => TG(14:0/20:2(11Z,14Z)/22:0) + Coenzyme A
DG(14:0/20:2(11Z,14Z)/0:0) + Erucoyl-CoA => TG(14:0/20:2(11Z,14Z)/22:1(13Z)) + Coenzyme A
DG(14:0/20:2(11Z,14Z)/0:0) + Docosadienoyl-CoA => TG(14:0/20:2(11Z,14Z)/22:2(13Z,16Z)) + Coenzyme A
DG(14:0/20:2(11Z,14Z)/0:0) + Adrenoyl-CoA => TG(14:0/20:2(11Z,14Z)/22:4(7Z,10Z,13Z,16Z)) + Coenzyme A
DG(14:0/20:2(11Z,14Z)/0:0) + Osbondoyl-CoA => TG(14:0/20:2(11Z,14Z)/22:5(4Z,7Z,10Z,13Z,16Z)) + Coenzyme A
DG(14:0/20:2(11Z,14Z)/0:0) + Clupanodonoyl-CoA => TG(14:0/20:2(11Z,14Z)/22:5(7Z,10Z,13Z,16Z,19Z)) + Coenzyme A
DG(14:0/20:2(11Z,14Z)/0:0) + Docosahexaenoyl-CoA => TG(14:0/20:2(11Z,14Z)/22:6(4Z,7Z,10Z,13Z,16Z,19Z)) + Coenzyme A
DG(14:0/20:2(11Z,14Z)/0:0) + Tetracosanoyl-CoA   => TG(14:0/20:2(11Z,14Z)/24:0) + Coenzyme A
DG(14:0/20:2(11Z,14Z)/0:0) + Nervonoyl-CoA => TG(14:0/20:2(11Z,14Z)/24:1(15Z)) + Coenzyme A
DG(14:0/20:3(5Z,8Z,11Z)/0:0) + Meadoyl-CoA => TG(14:0/20:3(5Z,8Z,11Z)/20:3(5Z,8Z,11Z)) + Coenzyme A
DG(14:0/20:3(5Z,8Z,11Z)/0:0) + Dihomo-γ-Linolenoyl-CoA => TG(14:0/20:3(5Z,8Z,11Z)/20:3(8Z,11Z,14Z)) + Coenzyme A
DG(14:0/20:3(5Z,8Z,11Z)/0:0) + Arachidonyl-CoA => TG(14:0/20:3(5Z,8Z,11Z)/20:4(5Z,8Z,11Z,14Z)) + Coenzyme A
DG(14:0/20:3(5Z,8Z,11Z)/0:0) + Eicosatetraenoyl-CoA => TG(14:0/20:3(5Z,8Z,11Z)/20:4(8Z,11Z,14Z,17Z)) + Coenzyme A
DG(14:0/20:3(5Z,8Z,11Z)/0:0) + Eicosapentaenoyl-CoA => TG(14:0/20:3(5Z,8Z,11Z)/20:5(5Z,8Z,11Z,14Z,17Z)) + Coenzyme A
DG(14:0/20:3(5Z,8Z,11Z)/0:0) + Docosanoyl-CoA => TG(14:0/20:3(5Z,8Z,11Z)/22:0) + Coenzyme A
DG(14:0/20:3(5Z,8Z,11Z)/0:0) + Erucoyl-CoA => TG(14:0/20:3(5Z,8Z,11Z)/22:1(13Z)) + Coenzyme A
DG(14:0/20:3(5Z,8Z,11Z)/0:0) + Docosadienoyl-CoA => TG(14:0/20:3(5Z,8Z,11Z)/22:2(13Z,16Z)) + Coenzyme A
DG(14:0/20:3(5Z,8Z,11Z)/0:0) + Adrenoyl-CoA => TG(14:0/20:3(5Z,8Z,11Z)/22:4(7Z,10Z,13Z,16Z)) + Coenzyme A
DG(14:0/20:3(5Z,8Z,11Z)/0:0) + Osbondoyl-CoA => TG(14:0/20:3(5Z,8Z,11Z)/22:5(4Z,7Z,10Z,13Z,16Z)) + Coenzyme A
DG(14:0/20:3(5Z,8Z,11Z)/0:0) + Clupanodonoyl-CoA => TG(14:0/20:3(5Z,8Z,11Z)/22:5(7Z,10Z,13Z,16Z,19Z)) + Coenzyme A
DG(14:0/20:3(5Z,8Z,11Z)/0:0) + Docosahexaenoyl-CoA => TG(14:0/20:3(5Z,8Z,11Z)/22:6(4Z,7Z,10Z,13Z,16Z,19Z)) + Coenzyme A
DG(14:0/20:3(5Z,8Z,11Z)/0:0) + Tetracosanoyl-CoA   => TG(14:0/20:3(5Z,8Z,11Z)/24:0) + Coenzyme A
DG(14:0/20:3(5Z,8Z,11Z)/0:0) + Nervonoyl-CoA => TG(14:0/20:3(5Z,8Z,11Z)/24:1(15Z)) + Coenzyme A
DG(14:0/20:3(8Z,11Z,14Z)/0:0) + Dihomo-γ-Linolenoyl-CoA => TG(14:0/20:3(8Z,11Z,14Z)/20:3(8Z,11Z,14Z)) + Coenzyme A
DG(14:0/20:3(8Z,11Z,14Z)/0:0) + Arachidonyl-CoA => TG(14:0/20:3(8Z,11Z,14Z)/20:4(5Z,8Z,11Z,14Z)) + Coenzyme A
DG(14:0/20:3(8Z,11Z,14Z)/0:0) + Eicosatetraenoyl-CoA => TG(14:0/20:3(8Z,11Z,14Z)/20:4(8Z,11Z,14Z,17Z)) + Coenzyme A
DG(14:0/20:3(8Z,11Z,14Z)/0:0) + Eicosapentaenoyl-CoA => TG(14:0/20:3(8Z,11Z,14Z)/20:5(5Z,8Z,11Z,14Z,17Z)) + Coenzyme A
DG(14:0/20:3(8Z,11Z,14Z)/0:0) + Docosanoyl-CoA => TG(14:0/20:3(8Z,11Z,14Z)/22:0) + Coenzyme A
DG(14:0/20:3(8Z,11Z,14Z)/0:0) + Erucoyl-CoA => TG(14:0/20:3(8Z,11Z,14Z)/22:1(13Z)) + Coenzyme A
DG(14:0/20:3(8Z,11Z,14Z)/0:0) + Docosadienoyl-CoA => TG(14:0/20:3(8Z,11Z,14Z)/22:2(13Z,16Z)) + Coenzyme A
DG(14:0/20:3(8Z,11Z,14Z)/0:0) + Adrenoyl-CoA => TG(14:0/20:3(8Z,11Z,14Z)/22:4(7Z,10Z,13Z,16Z)) + Coenzyme A
DG(14:0/20:3(8Z,11Z,14Z)/0:0) + Osbondoyl-CoA => TG(14:0/20:3(8Z,11Z,14Z)/22:5(4Z,7Z,10Z,13Z,16Z)) + Coenzyme A
DG(14:0/20:3(8Z,11Z,14Z)/0:0) + Clupanodonoyl-CoA => TG(14:0/20:3(8Z,11Z,14Z)/22:5(7Z,10Z,13Z,16Z,19Z)) + Coenzyme A
DG(14:0/20:3(8Z,11Z,14Z)/0:0) + Docosahexaenoyl-CoA => TG(14:0/20:3(8Z,11Z,14Z)/22:6(4Z,7Z,10Z,13Z,16Z,19Z)) + Coenzyme A
DG(14:0/20:3(8Z,11Z,14Z)/0:0) + Tetracosanoyl-CoA   => TG(14:0/20:3(8Z,11Z,14Z)/24:0) + Coenzyme A
DG(14:0/20:3(8Z,11Z,14Z)/0:0) + Nervonoyl-CoA => TG(14:0/20:3(8Z,11Z,14Z)/24:1(15Z)) + Coenzyme A
DG(14:0/20:4(5Z,8Z,11Z,14Z)/0:0) + Arachidonyl-CoA => TG(14:0/20:4(5Z,8Z,11Z,14Z)/20:4(5Z,8Z,11Z,14Z)) + Coenzyme A
DG(14:0/20:4(5Z,8Z,11Z,14Z)/0:0) + Eicosatetraenoyl-CoA => TG(14:0/20:4(5Z,8Z,11Z,14Z)/20:4(8Z,11Z,14Z,17Z)) + Coenzyme A
DG(14:0/20:4(5Z,8Z,11Z,14Z)/0:0) + Eicosapentaenoyl-CoA => TG(14:0/20:4(5Z,8Z,11Z,14Z)/20:5(5Z,8Z,11Z,14Z,17Z)) + Coenzyme A
DG(14:0/20:4(5Z,8Z,11Z,14Z)/0:0) + Docosanoyl-CoA => TG(14:0/20:4(5Z,8Z,11Z,14Z)/22:0) + Coenzyme A
DG(14:0/20:4(5Z,8Z,11Z,14Z)/0:0) + Erucoyl-CoA => TG(14:0/20:4(5Z,8Z,11Z,14Z)/22:1(13Z)) + Coenzyme A
DG(14:0/20:4(5Z,8Z,11Z,14Z)/0:0) + Docosadienoyl-CoA => TG(14:0/20:4(5Z,8Z,11Z,14Z)/22:2(13Z,16Z)) + Coenzyme A
DG(14:0/20:4(5Z,8Z,11Z,14Z)/0:0) + Adrenoyl-CoA => TG(14:0/20:4(5Z,8Z,11Z,14Z)/22:4(7Z,10Z,13Z,16Z)) + Coenzyme A
DG(14:0/20:4(5Z,8Z,11Z,14Z)/0:0) + Osbondoyl-CoA => TG(14:0/20:4(5Z,8Z,11Z,14Z)/22:5(4Z,7Z,10Z,13Z,16Z)) + Coenzyme A
DG(14:0/20:4(5Z,8Z,11Z,14Z)/0:0) + Clupanodonoyl-CoA => TG(14:0/20:4(5Z,8Z,11Z,14Z)/22:5(7Z,10Z,13Z,16Z,19Z)) + Coenzyme A
DG(14:0/20:4(5Z,8Z,11Z,14Z)/0:0) + Docosahexaenoyl-CoA => TG(14:0/20:4(5Z,8Z,11Z,14Z)/22:6(4Z,7Z,10Z,13Z,16Z,19Z)) + Coenzyme A
DG(14:0/20:4(5Z,8Z,11Z,14Z)/0:0) + Tetracosanoyl-CoA   => TG(14:0/20:4(5Z,8Z,11Z,14Z)/24:0) + Coenzyme A
DG(14:0/20:4(5Z,8Z,11Z,14Z)/0:0) + Nervonoyl-CoA => TG(14:0/20:4(5Z,8Z,11Z,14Z)/24:1(15Z)) + Coenzyme A
DG(14:0/20:4(8Z,11Z,14Z,17Z)/0:0) + Eicosatetraenoyl-CoA => TG(14:0/20:4(8Z,11Z,14Z,17Z)/20:4(8Z,11Z,14Z,17Z)) + Coenzyme A
DG(14:0/20:4(8Z,11Z,14Z,17Z)/0:0) + Eicosapentaenoyl-CoA => TG(14:0/20:4(8Z,11Z,14Z,17Z)/20:5(5Z,8Z,11Z,14Z,17Z)) + Coenzyme A
DG(14:0/20:4(8Z,11Z,14Z,17Z)/0:0) + Docosanoyl-CoA => TG(14:0/20:4(8Z,11Z,14Z,17Z)/22:0) + Coenzyme A
DG(14:0/20:4(8Z,11Z,14Z,17Z)/0:0) + Erucoyl-CoA => TG(14:0/20:4(8Z,11Z,14Z,17Z)/22:1(13Z)) + Coenzyme A
DG(14:0/20:4(8Z,11Z,14Z,17Z)/0:0) + Docosadienoyl-CoA => TG(14:0/20:4(8Z,11Z,14Z,17Z)/22:2(13Z,16Z)) + Coenzyme A
DG(14:0/20:4(8Z,11Z,14Z,17Z)/0:0) + Adrenoyl-CoA => TG(14:0/20:4(8Z,11Z,14Z,17Z)/22:4(7Z,10Z,13Z,16Z)) + Coenzyme A
DG(14:0/20:4(8Z,11Z,14Z,17Z)/0:0) + Osbondoyl-CoA => TG(14:0/20:4(8Z,11Z,14Z,17Z)/22:5(4Z,7Z,10Z,13Z,16Z)) + Coenzyme A
DG(14:0/20:4(8Z,11Z,14Z,17Z)/0:0) + Clupanodonoyl-CoA => TG(14:0/20:4(8Z,11Z,14Z,17Z)/22:5(7Z,10Z,13Z,16Z,19Z)) + Coenzyme A
DG(14:0/20:4(8Z,11Z,14Z,17Z)/0:0) + Docosahexaenoyl-CoA => TG(14:0/20:4(8Z,11Z,14Z,17Z)/22:6(4Z,7Z,10Z,13Z,16Z,19Z)) + Coenzyme A
DG(14:0/20:4(8Z,11Z,14Z,17Z)/0:0) + Tetracosanoyl-CoA   => TG(14:0/20:4(8Z,11Z,14Z,17Z)/24:0) + Coenzyme A
DG(14:0/20:4(8Z,11Z,14Z,17Z)/0:0) + Nervonoyl-CoA => TG(14:0/20:4(8Z,11Z,14Z,17Z)/24:1(15Z)) + Coenzyme A
DG(14:0/20:5(5Z,8Z,11Z,14Z,17Z)/0:0) + Eicosapentaenoyl-CoA => TG(14:0/20:5(5Z,8Z,11Z,14Z,17Z)/20:5(5Z,8Z,11Z,14Z,17Z)) + Coenzyme A
DG(14:0/20:5(5Z,8Z,11Z,14Z,17Z)/0:0) + Docosanoyl-CoA => TG(14:0/20:5(5Z,8Z,11Z,14Z,17Z)/22:0) + Coenzyme A
DG(14:0/20:5(5Z,8Z,11Z,14Z,17Z)/0:0) + Erucoyl-CoA => TG(14:0/20:5(5Z,8Z,11Z,14Z,17Z)/22:1(13Z)) + Coenzyme A
DG(14:0/20:5(5Z,8Z,11Z,14Z,17Z)/0:0) + Docosadienoyl-CoA => TG(14:0/20:5(5Z,8Z,11Z,14Z,17Z)/22:2(13Z,16Z)) + Coenzyme A
DG(14:0/20:5(5Z,8Z,11Z,14Z,17Z)/0:0) + Adrenoyl-CoA => TG(14:0/20:5(5Z,8Z,11Z,14Z,17Z)/22:4(7Z,10Z,13Z,16Z)) + Coenzyme A
DG(14:0/20:5(5Z,8Z,11Z,14Z,17Z)/0:0) + Osbondoyl-CoA => TG(14:0/20:5(5Z,8Z,11Z,14Z,17Z)/22:5(4Z,7Z,10Z,13Z,16Z)) + Coenzyme A
DG(14:0/20:5(5Z,8Z,11Z,14Z,17Z)/0:0) + Clupanodonoyl-CoA => TG(14:0/20:5(5Z,8Z,11Z,14Z,17Z)/22:5(7Z,10Z,13Z,16Z,19Z)) + Coenzyme A
DG(14:0/20:5(5Z,8Z,11Z,14Z,17Z)/0:0) + Docosahexaenoyl-CoA => TG(14:0/20:5(5Z,8Z,11Z,14Z,17Z)/22:6(4Z,7Z,10Z,13Z,16Z,19Z)) + Coenzyme A
DG(14:0/20:5(5Z,8Z,11Z,14Z,17Z)/0:0) + Tetracosanoyl-CoA   => TG(14:0/20:5(5Z,8Z,11Z,14Z,17Z)/24:0) + Coenzyme A
DG(14:0/20:5(5Z,8Z,11Z,14Z,17Z)/0:0) + Nervonoyl-CoA => TG(14:0/20:5(5Z,8Z,11Z,14Z,17Z)/24:1(15Z)) + Coenzyme A
DG(14:0/22:0/0:0) + Docosanoyl-CoA => TG(14:0/22:0/22:0) + Coenzyme A
DG(14:0/22:0/0:0) + Erucoyl-CoA => TG(14:0/22:0/22:1(13Z)) + Coenzyme A
DG(14:0/22:0/0:0) + Docosadienoyl-CoA => TG(14:0/22:0/22:2(13Z,16Z)) + Coenzyme A
DG(14:0/22:0/0:0) + Adrenoyl-CoA => TG(14:0/22:0/22:4(7Z,10Z,13Z,16Z)) + Coenzyme A
DG(14:0/22:0/0:0) + Osbondoyl-CoA => TG(14:0/22:0/22:5(4Z,7Z,10Z,13Z,16Z)) + Coenzyme A
DG(14:0/22:0/0:0) + Clupanodonoyl-CoA => TG(14:0/22:0/22:5(7Z,10Z,13Z,16Z,19Z)) + Coenzyme A
DG(14:0/22:0/0:0) + Docosahexaenoyl-CoA => TG(14:0/22:0/22:6(4Z,7Z,10Z,13Z,16Z,19Z)) + Coenzyme A
DG(14:0/22:0/0:0) + Tetracosanoyl-CoA   => TG(14:0/22:0/24:0) + Coenzyme A
DG(14:0/22:0/0:0) + Nervonoyl-CoA => TG(14:0/22:0/24:1(15Z)) + Coenzyme A
DG(14:0/22:1(13Z)/0:0) + Erucoyl-CoA => TG(14:0/22:1(13Z)/22:1(13Z)) + Coenzyme A
DG(14:0/22:1(13Z)/0:0) + Docosadienoyl-CoA => TG(14:0/22:1(13Z)/22:2(13Z,16Z)) + Coenzyme A
DG(14:0/22:1(13Z)/0:0) + Adrenoyl-CoA => TG(14:0/22:1(13Z)/22:4(7Z,10Z,13Z,16Z)) + Coenzyme A
DG(14:0/22:1(13Z)/0:0) + Osbondoyl-CoA => TG(14:0/22:1(13Z)/22:5(4Z,7Z,10Z,13Z,16Z)) + Coenzyme A
DG(14:0/22:1(13Z)/0:0) + Clupanodonoyl-CoA => TG(14:0/22:1(13Z)/22:5(7Z,10Z,13Z,16Z,19Z)) + Coenzyme A
DG(14:0/22:1(13Z)/0:0) + Docosahexaenoyl-CoA => TG(14:0/22:1(13Z)/22:6(4Z,7Z,10Z,13Z,16Z,19Z)) + Coenzyme A
DG(14:0/22:1(13Z)/0:0) + Tetracosanoyl-CoA   => TG(14:0/22:1(13Z)/24:0) + Coenzyme A
DG(14:0/22:1(13Z)/0:0) + Nervonoyl-CoA => TG(14:0/22:1(13Z)/24:1(15Z)) + Coenzyme A
DG(14:0/22:2(13Z,16Z)/0:0) + Docosadienoyl-CoA => TG(14:0/22:2(13Z,16Z)/22:2(13Z,16Z)) + Coenzyme A
DG(14:0/22:2(13Z,16Z)/0:0) + Adrenoyl-CoA => TG(14:0/22:2(13Z,16Z)/22:4(7Z,10Z,13Z,16Z)) + Coenzyme A
DG(14:0/22:2(13Z,16Z)/0:0) + Osbondoyl-CoA => TG(14:0/22:2(13Z,16Z)/22:5(4Z,7Z,10Z,13Z,16Z)) + Coenzyme A
DG(14:0/22:2(13Z,16Z)/0:0) + Clupanodonoyl-CoA => TG(14:0/22:2(13Z,16Z)/22:5(7Z,10Z,13Z,16Z,19Z)) + Coenzyme A
DG(14:0/22:2(13Z,16Z)/0:0) + Docosahexaenoyl-CoA => TG(14:0/22:2(13Z,16Z)/22:6(4Z,7Z,10Z,13Z,16Z,19Z)) + Coenzyme A
DG(14:0/22:2(13Z,16Z)/0:0) + Tetracosanoyl-CoA   => TG(14:0/22:2(13Z,16Z)/24:0) + Coenzyme A
DG(14:0/22:2(13Z,16Z)/0:0) + Nervonoyl-CoA => TG(14:0/22:2(13Z,16Z)/24:1(15Z)) + Coenzyme A
DG(14:0/22:4(7Z,10Z,13Z,16Z)/0:0) + Adrenoyl-CoA => TG(14:0/22:4(7Z,10Z,13Z,16Z)/22:4(7Z,10Z,13Z,16Z)) + Coenzyme A
DG(14:0/22:4(7Z,10Z,13Z,16Z)/0:0) + Osbondoyl-CoA => TG(14:0/22:4(7Z,10Z,13Z,16Z)/22:5(4Z,7Z,10Z,13Z,16Z)) + Coenzyme A
DG(14:0/22:4(7Z,10Z,13Z,16Z)/0:0) + Clupanodonoyl-CoA => TG(14:0/22:4(7Z,10Z,13Z,16Z)/22:5(7Z,10Z,13Z,16Z,19Z)) + Coenzyme A
DG(14:0/22:4(7Z,10Z,13Z,16Z)/0:0) + Docosahexaenoyl-CoA => TG(14:0/22:4(7Z,10Z,13Z,16Z)/22:6(4Z,7Z,10Z,13Z,16Z,19Z)) + Coenzyme A
DG(14:0/22:4(7Z,10Z,13Z,16Z)/0:0) + Tetracosanoyl-CoA   => TG(14:0/22:4(7Z,10Z,13Z,16Z)/24:0) + Coenzyme A
DG(14:0/22:4(7Z,10Z,13Z,16Z)/0:0) + Nervonoyl-CoA => TG(14:0/22:4(7Z,10Z,13Z,16Z)/24:1(15Z)) + Coenzyme A
DG(14:0/22:5(4Z,7Z,10Z,13Z,16Z)/0:0) + Osbondoyl-CoA => TG(14:0/22:5(4Z,7Z,10Z,13Z,16Z)/22:5(4Z,7Z,10Z,13Z,16Z)) + Coenzyme A
DG(14:0/22:5(4Z,7Z,10Z,13Z,16Z)/0:0) + Clupanodonoyl-CoA => TG(14:0/22:5(4Z,7Z,10Z,13Z,16Z)/22:5(7Z,10Z,13Z,16Z,19Z)) + Coenzyme A
DG(14:0/22:5(4Z,7Z,10Z,13Z,16Z)/0:0) + Docosahexaenoyl-CoA => TG(14:0/22:5(4Z,7Z,10Z,13Z,16Z)/22:6(4Z,7Z,10Z,13Z,16Z,19Z)) + Coenzyme A
DG(14:0/22:5(4Z,7Z,10Z,13Z,16Z)/0:0) + Tetracosanoyl-CoA   => TG(14:0/22:5(4Z,7Z,10Z,13Z,16Z)/24:0) + Coenzyme A
DG(14:0/22:5(4Z,7Z,10Z,13Z,16Z)/0:0) + Nervonoyl-CoA => TG(14:0/22:5(4Z,7Z,10Z,13Z,16Z)/24:1(15Z)) + Coenzyme A
DG(14:0/22:5(7Z,10Z,13Z,16Z,19Z)/0:0) + Clupanodonoyl-CoA => TG(14:0/22:5(7Z,10Z,13Z,16Z,19Z)/22:5(7Z,10Z,13Z,16Z,19Z)) + Coenzyme A
DG(14:0/22:5(7Z,10Z,13Z,16Z,19Z)/0:0) + Docosahexaenoyl-CoA => TG(14:0/22:5(7Z,10Z,13Z,16Z,19Z)/22:6(4Z,7Z,10Z,13Z,16Z,19Z)) + Coenzyme A
DG(14:0/22:5(7Z,10Z,13Z,16Z,19Z)/0:0) + Tetracosanoyl-CoA   => TG(14:0/22:5(7Z,10Z,13Z,16Z,19Z)/24:0) + Coenzyme A
DG(14:0/22:5(7Z,10Z,13Z,16Z,19Z)/0:0) + Nervonoyl-CoA => TG(14:0/22:5(7Z,10Z,13Z,16Z,19Z)/24:1(15Z)) + Coenzyme A
DG(14:0/22:6(4Z,7Z,10Z,13Z,16Z,19Z)/0:0) + Docosahexaenoyl-CoA => TG(14:0/22:6(4Z,7Z,10Z,13Z,16Z,19Z)/22:6(4Z,7Z,10Z,13Z,16Z,19Z)) + Coenzyme A
DG(14:0/22:6(4Z,7Z,10Z,13Z,16Z,19Z)/0:0) + Tetracosanoyl-CoA   => TG(14:0/22:6(4Z,7Z,10Z,13Z,16Z,19Z)/24:0) + Coenzyme A
DG(14:0/22:6(4Z,7Z,10Z,13Z,16Z,19Z)/0:0) + Nervonoyl-CoA => TG(14:0/22:6(4Z,7Z,10Z,13Z,16Z,19Z)/24:1(15Z)) + Coenzyme A
DG(14:0/24:0/0:0) + Tetracosanoyl-CoA   => TG(14:0/24:0/24:0) + Coenzyme A
DG(14:0/24:0/0:0) + Nervonoyl-CoA => TG(14:0/24:0/24:1(15Z)) + Coenzyme A
DG(14:0/24:1(15Z)/0:0) + Nervonoyl-CoA => TG(14:0/24:1(15Z)/24:1(15Z)) + Coenzyme A
DG(14:1(9Z)/14:1(9Z)/0:0) + Myristoleoyl-CoA => TG(14:1(9Z)/14:1(9Z)/14:1(9Z)) + Coenzyme A
DG(14:1(9Z)/14:1(9Z)/0:0) + Pentadecanoyl-CoA => TG(14:1(9Z)/14:1(9Z)/15:0) + Coenzyme A
DG(14:1(9Z)/14:1(9Z)/0:0) + Palmityl-CoA => TG(14:1(9Z)/14:1(9Z)/16:0) + Coenzyme A
DG(14:1(9Z)/14:1(9Z)/0:0) + Palmitoleyl-CoA => TG(14:1(9Z)/14:1(9Z)/16:1(9Z)) + Coenzyme A
DG(14:1(9Z)/14:1(9Z)/0:0) + Stearoyl-CoA => TG(14:1(9Z)/14:1(9Z)/18:0) + Coenzyme A
DG(14:1(9Z)/14:1(9Z)/0:0) + cis-Vaccenoyl-CoA => TG(14:1(9Z)/14:1(9Z)/18:1(11Z)) + Coenzyme A
DG(14:1(9Z)/14:1(9Z)/0:0) + Oleoyl-CoA => TG(14:1(9Z)/14:1(9Z)/18:1(9Z)) + Coenzyme A
DG(14:1(9Z)/14:1(9Z)/0:0) + Linoleoyl-CoA => TG(14:1(9Z)/14:1(9Z)/18:2(9Z,12Z)) + Coenzyme A
DG(14:1(9Z)/14:1(9Z)/0:0) + γ-Linolenoyl-CoA => TG(14:1(9Z)/14:1(9Z)/18:3(6Z,9Z,12Z)) + Coenzyme A
DG(14:1(9Z)/14:1(9Z)/0:0) + α-Linolenoyl-CoA => TG(14:1(9Z)/14:1(9Z)/18:3(9Z,12Z,15Z)) + Coenzyme A
DG(14:1(9Z)/14:1(9Z)/0:0) + Stearidonoyl-CoA => TG(14:1(9Z)/14:1(9Z)/18:4(6Z,9Z,12Z,15Z)) + Coenzyme A
DG(14:1(9Z)/14:1(9Z)/0:0) + Eicosanoyl-CoA => TG(14:1(9Z)/14:1(9Z)/20:0) + Coenzyme A
DG(14:1(9Z)/14:1(9Z)/0:0) + Gondoyl-CoA => TG(14:1(9Z)/14:1(9Z)/20:1(11Z)) + Coenzyme A
DG(14:1(9Z)/14:1(9Z)/0:0) + Eicosadienoyl-CoA => TG(14:1(9Z)/14:1(9Z)/20:2(11Z,14Z)) + Coenzyme A
DG(14:1(9Z)/14:1(9Z)/0:0) + Meadoyl-CoA => TG(14:1(9Z)/14:1(9Z)/20:3(5Z,8Z,11Z)) + Coenzyme A
DG(14:1(9Z)/14:1(9Z)/0:0) + Dihomo-γ-Linolenoyl-CoA => TG(14:1(9Z)/14:1(9Z)/20:3(8Z,11Z,14Z)) + Coenzyme A
DG(14:1(9Z)/14:1(9Z)/0:0) + Arachidonyl-CoA => TG(14:1(9Z)/14:1(9Z)/20:4(5Z,8Z,11Z,14Z)) + Coenzyme A
DG(14:1(9Z)/14:1(9Z)/0:0) + Eicosatetraenoyl-CoA => TG(14:1(9Z)/14:1(9Z)/20:4(8Z,11Z,14Z,17Z)) + Coenzyme A
DG(14:1(9Z)/14:1(9Z)/0:0) + Eicosapentaenoyl-CoA => TG(14:1(9Z)/14:1(9Z)/20:5(5Z,8Z,11Z,14Z,17Z)) + Coenzyme A
DG(14:1(9Z)/14:1(9Z)/0:0) + Docosanoyl-CoA => TG(14:1(9Z)/14:1(9Z)/22:0) + Coenzyme A
DG(14:1(9Z)/14:1(9Z)/0:0) + Erucoyl-CoA => TG(14:1(9Z)/14:1(9Z)/22:1(13Z)) + Coenzyme A
DG(14:1(9Z)/14:1(9Z)/0:0) + Docosadienoyl-CoA => TG(14:1(9Z)/14:1(9Z)/22:2(13Z,16Z)) + Coenzyme A
DG(14:1(9Z)/14:1(9Z)/0:0) + Adrenoyl-CoA => TG(14:1(9Z)/14:1(9Z)/22:4(7Z,10Z,13Z,16Z)) + Coenzyme A
DG(14:1(9Z)/14:1(9Z)/0:0) + Osbondoyl-CoA => TG(14:1(9Z)/14:1(9Z)/22:5(4Z,7Z,10Z,13Z,16Z)) + Coenzyme A
DG(14:1(9Z)/14:1(9Z)/0:0) + Clupanodonoyl-CoA => TG(14:1(9Z)/14:1(9Z)/22:5(7Z,10Z,13Z,16Z,19Z)) + Coenzyme A
DG(14:1(9Z)/14:1(9Z)/0:0) + Docosahexaenoyl-CoA => TG(14:1(9Z)/14:1(9Z)/22:6(4Z,7Z,10Z,13Z,16Z,19Z)) + Coenzyme A
DG(14:1(9Z)/14:1(9Z)/0:0) + Tetracosanoyl-CoA   => TG(14:1(9Z)/14:1(9Z)/24:0) + Coenzyme A
DG(14:1(9Z)/14:1(9Z)/0:0) + Nervonoyl-CoA => TG(14:1(9Z)/14:1(9Z)/24:1(15Z)) + Coenzyme A
DG(14:1(9Z)/15:0/0:0) + Pentadecanoyl-CoA => TG(14:1(9Z)/15:0/15:0) + Coenzyme A
DG(14:1(9Z)/15:0/0:0) + Palmityl-CoA => TG(14:1(9Z)/15:0/16:0) + Coenzyme A
DG(14:1(9Z)/15:0/0:0) + Palmitoleyl-CoA => TG(14:1(9Z)/15:0/16:1(9Z)) + Coenzyme A
DG(14:1(9Z)/15:0/0:0) + Stearoyl-CoA => TG(14:1(9Z)/15:0/18:0) + Coenzyme A
DG(14:1(9Z)/15:0/0:0) + cis-Vaccenoyl-CoA => TG(14:1(9Z)/15:0/18:1(11Z)) + Coenzyme A
DG(14:1(9Z)/15:0/0:0) + Oleoyl-CoA => TG(14:1(9Z)/15:0/18:1(9Z)) + Coenzyme A
DG(14:1(9Z)/15:0/0:0) + Linoleoyl-CoA => TG(14:1(9Z)/15:0/18:2(9Z,12Z)) + Coenzyme A
DG(14:1(9Z)/15:0/0:0) + γ-Linolenoyl-CoA => TG(14:1(9Z)/15:0/18:3(6Z,9Z,12Z)) + Coenzyme A
DG(14:1(9Z)/15:0/0:0) + α-Linolenoyl-CoA => TG(14:1(9Z)/15:0/18:3(9Z,12Z,15Z)) + Coenzyme A
DG(14:1(9Z)/15:0/0:0) + Stearidonoyl-CoA => TG(14:1(9Z)/15:0/18:4(6Z,9Z,12Z,15Z)) + Coenzyme A
DG(14:1(9Z)/15:0/0:0) + Eicosanoyl-CoA => TG(14:1(9Z)/15:0/20:0) + Coenzyme A
DG(14:1(9Z)/15:0/0:0) + Gondoyl-CoA => TG(14:1(9Z)/15:0/20:1(11Z)) + Coenzyme A
DG(14:1(9Z)/15:0/0:0) + Eicosadienoyl-CoA => TG(14:1(9Z)/15:0/20:2(11Z,14Z)) + Coenzyme A
DG(14:1(9Z)/15:0/0:0) + Meadoyl-CoA => TG(14:1(9Z)/15:0/20:3(5Z,8Z,11Z)) + Coenzyme A
DG(14:1(9Z)/15:0/0:0) + Dihomo-γ-Linolenoyl-CoA => TG(14:1(9Z)/15:0/20:3(8Z,11Z,14Z)) + Coenzyme A
DG(14:1(9Z)/15:0/0:0) + Arachidonyl-CoA => TG(14:1(9Z)/15:0/20:4(5Z,8Z,11Z,14Z)) + Coenzyme A
DG(14:1(9Z)/15:0/0:0) + Eicosatetraenoyl-CoA => TG(14:1(9Z)/15:0/20:4(8Z,11Z,14Z,17Z)) + Coenzyme A
DG(14:1(9Z)/15:0/0:0) + Eicosapentaenoyl-CoA => TG(14:1(9Z)/15:0/20:5(5Z,8Z,11Z,14Z,17Z)) + Coenzyme A
DG(14:1(9Z)/15:0/0:0) + Docosanoyl-CoA => TG(14:1(9Z)/15:0/22:0) + Coenzyme A
DG(14:1(9Z)/15:0/0:0) + Erucoyl-CoA => TG(14:1(9Z)/15:0/22:1(13Z)) + Coenzyme A
DG(14:1(9Z)/15:0/0:0) + Docosadienoyl-CoA => TG(14:1(9Z)/15:0/22:2(13Z,16Z)) + Coenzyme A
DG(14:1(9Z)/15:0/0:0) + Adrenoyl-CoA => TG(14:1(9Z)/15:0/22:4(7Z,10Z,13Z,16Z)) + Coenzyme A
DG(14:1(9Z)/15:0/0:0) + Osbondoyl-CoA => TG(14:1(9Z)/15:0/22:5(4Z,7Z,10Z,13Z,16Z)) + Coenzyme A
DG(14:1(9Z)/15:0/0:0) + Clupanodonoyl-CoA => TG(14:1(9Z)/15:0/22:5(7Z,10Z,13Z,16Z,19Z)) + Coenzyme A
DG(14:1(9Z)/15:0/0:0) + Docosahexaenoyl-CoA => TG(14:1(9Z)/15:0/22:6(4Z,7Z,10Z,13Z,16Z,19Z)) + Coenzyme A
DG(14:1(9Z)/15:0/0:0) + Tetracosanoyl-CoA   => TG(14:1(9Z)/15:0/24:0) + Coenzyme A
DG(14:1(9Z)/15:0/0:0) + Nervonoyl-CoA => TG(14:1(9Z)/15:0/24:1(15Z)) + Coenzyme A
DG(14:1(9Z)/16:0/0:0) + Palmityl-CoA => TG(14:1(9Z)/16:0/16:0) + Coenzyme A
DG(14:1(9Z)/16:0/0:0) + Palmitoleyl-CoA => TG(14:1(9Z)/16:0/16:1(9Z)) + Coenzyme A
DG(14:1(9Z)/16:0/0:0) + Stearoyl-CoA => TG(14:1(9Z)/16:0/18:0) + Coenzyme A
DG(14:1(9Z)/16:0/0:0) + cis-Vaccenoyl-CoA => TG(14:1(9Z)/16:0/18:1(11Z)) + Coenzyme A
DG(14:1(9Z)/16:0/0:0) + Oleoyl-CoA => TG(14:1(9Z)/16:0/18:1(9Z)) + Coenzyme A
DG(14:1(9Z)/16:0/0:0) + Linoleoyl-CoA => TG(14:1(9Z)/16:0/18:2(9Z,12Z)) + Coenzyme A
DG(14:1(9Z)/16:0/0:0) + γ-Linolenoyl-CoA => TG(14:1(9Z)/16:0/18:3(6Z,9Z,12Z)) + Coenzyme A
DG(14:1(9Z)/16:0/0:0) + α-Linolenoyl-CoA => TG(14:1(9Z)/16:0/18:3(9Z,12Z,15Z)) + Coenzyme A
DG(14:1(9Z)/16:0/0:0) + Stearidonoyl-CoA => TG(14:1(9Z)/16:0/18:4(6Z,9Z,12Z,15Z)) + Coenzyme A
DG(14:1(9Z)/16:0/0:0) + Eicosanoyl-CoA => TG(14:1(9Z)/16:0/20:0) + Coenzyme A

Enzyme or complex: Diacylglycerol O-acyltransferase (Diacylglycerol O-acyltransferase 1, DGAT1, UniProt Q8MK44) (part 2 of 33)